459 (emmaatlls/git_repository_emma): Mannan Metabolism
Organism: an organism or community that the file does not name
7 reactions and 1 gene.
The model file names no subsystems; reactions are grouped by the subsystem or pathway that their identifiers have in BiGG, VMH, KEGG or MetaCyc, so a group may be only a fragment of its pathway.

reaction | equation | compartment | EC | gene rule | PMID
GALMAN4: Hydrolysis of galactomannan | Galactomannan(n=4 repeat units mannose, alpha-1,4 man) + 3 H2O -> D-Galactose + 3 D-Mannose | cytosol | - | FOINLA_04673 | -
GALMAN6: Hydrolysis of galactomannan | Galactomannan(n=6 repeat units mannose, alpha-1,4 man) + 5 H2O -> 2 D-Galactose + 4 D-Mannose | cytosol | - | FOINLA_04673 | -
GLCMAN4: Hydrolysis of glucomannan | Glucomannan (n=4 repeat units, glc beta-1,4 man) + 3 H2O -> D-Glucose + 3 D-Mannose | cytosol | - | FOINLA_04673 | -
GLCMAN6: Hydrolysis of glucomannan | Glucomannan (n=6 repeat units, glc beta-1,4 man) + 5 H2O -> 2 D-Glucose + 4 D-Mannose | cytosol | - | FOINLA_04673 | -
MANA3: Mannase | H2O + Mannotetraose -> D-Mannose + Mannotriose (beta-1,4) | cytosol | - | FOINLA_04673 | -
MANA2: Mannase | H2O + Mannotriose (beta-1,4) -> D-Mannose + Mannobiose (beta-1,4) | cytosol | - | FOINLA_04673 | -
MANA1: Mannase | H2O + Mannobiose (beta-1,4) -> 2 D-Mannose | cytosol | - | FOINLA_04673 | -